Path2Models BMID000000142246: Lysine biosynthesis
Organism: Bibersteinia trehalosi USDA-ARS-USMARC-192
14 reactions and 12 genes.
The model assigns no subsystems; reactions are grouped by the KEGG pathway of their KEGG reaction, so a group may be only a fragment of its pathway. Arrows are two-way because the pipeline did not curate directions.

- ATP + L-aspartate(1-) ⇌ 4-phosphonato-L-aspartic acid(2-) + ADP in the intracellular. ATP:L-aspartate 4-phosphotransferase (EC 2.7.2.4), encoded by WQG_10990 or WQG_15190.
- H(+) + 4-phosphonato-L-aspartic acid(2-) + NADPH ⇌ L-aspartate 4-semialdehyde + NADP(+) + phosphate in the intracellular. L-Aspartate-4-semialdehyde:NADP+ oxidoreductase (phosphorylating) (EC 1.2.1.11), encoded by WQG_19470.
- H(+) + NADH(2-) + L-aspartate 4-semialdehyde ⇌ L-homoserine zwitterion + NAD(+) in the intracellular. L-Homoserine:NAD+ oxidoreductase (EC 1.1.1.3), encoded by WQG_15190.
- H(+) + L-aspartate 4-semialdehyde + NADPH ⇌ L-homoserine zwitterion + NADP(+) in the intracellular. L-homoserine:NADP+ oxidoreductase (EC 1.1.1.3), encoded by WQG_15190.
- H(+) + NADPH + (S)-2,3-dihydrodipicolinate ⇌ (S)-2,3,4,5-tetrahydrodipicolinate(2-) + NADP(+) in the intracellular. 2,3,4,5-Tetrahydrodipicolinate:NADP+ oxidoreductase (EC 1.3.1.26), encoded by WQG_12600.
- H(+) + NADH(2-) + (S)-2,3-dihydrodipicolinate ⇌ (S)-2,3,4,5-tetrahydrodipicolinate(2-) + NAD(+) in the intracellular. 2,3,4,5-Tetrahydrodipicolinate:NAD+ oxidoreductase (EC 1.3.1.26), encoded by WQG_12600.
- H2O + (S)-2,3,4,5-tetrahydrodipicolinate(2-) + succinyl-CoA(5-) ⇌ CoA + L-2-succinylamino-6-oxoheptanedioate(3-) in the intracellular. Succinyl-CoA:2,3,4,5-tetrahydropyridine-2,6-dicarboxylate N-succinyltransferase (EC 2.3.1.117), encoded by WQG_4450.
- L-2-succinylamino-6-oxoheptanedioate(3-) + L-glutamate ⇌ N-(3-carboxylatopropionyl)-LL-2,6-diaminopimelate(2-) + 2-oxoglutarate in the intracellular. N-Succinyl-L-2,6-diaminoheptanedioate:2-oxoglutarate amino-transferase (EC 2.6.1.17), encoded by WQG_6930.
- succinate(2-) + (2S,6S)-2,6-diaminopimelic acid dizwitterion ⇌ N-(3-carboxylatopropionyl)-LL-2,6-diaminopimelate(2-) + H2O in the intracellular. N-Succinyl-LL-2,6-diaminoheptanedioate amidohydrolase (EC 3.5.1.18), encoded by WQG_20450.
- pyruvate + L-aspartate 4-semialdehyde ⇌ H(+) + H2O + (4S)-4-hydroxy-2,3,4,5-tetrahydro-(2S)-dipicolinate in the intracellular. L-aspartate-4-semialdehyde hydro-lyase [adding pyruvate and cyclizing; (2S,4S)-4-hydroxy-2,3,4,5-tetrahydrodipicolinate-forming] (EC 4.3.3.-, 4.3.3.7), encoded by WQG_10170.
- H(+) + UDP-N-acetylmuramoyl-L-alanyl-D-glutamyl-6-carboxy-L-lysyl-D-alanyl-D-alanine + ADP + phosphate ⇌ UDP-N-acetylmuramoyl-L-alanyl-D-gamma-glutamyl-meso-2,6-diaminoheptanedioate(4-) + ATP + D-alanyl-D-alanine in the intracellular. UDP-N-acetylmuramoyl-L-alanyl-D-glutamyl-meso-2,6-diaminoheptanedioate:D-alanyl-D-alanine ligase(ADP-forming) (EC 6.3.2.10, 6.3.2.15), encoded by WQG_5480.
- H(+) + UDP-N-acetylmuramoyl-L-alanyl-D-gamma-glutamyl-meso-2,6-diaminoheptanedioate(4-) + ADP + phosphate ⇌ ATP + meso-2,6-diaminopimelic acid dizwitterion + UDP-N-acetylmuramoyl-L-alanyl-D-glutamate(4-) in the intracellular. UDP-N-acetylmuramoyl-L-alanyl-D-glutamate:(L)-meso-2,6-diaminoheptanedioate gamma-ligase (ADP-forming) (EC 6.3.2.13), encoded by WQG_5470.
- (2S,6S)-2,6-diaminopimelic acid dizwitterion ⇌ meso-2,6-diaminopimelic acid dizwitterion in the intracellular. LL-2,6-Diaminoheptanedioate 2-epimerase (EC 5.1.1.7), encoded by WQG_1620.
- H(+) + meso-2,6-diaminopimelic acid dizwitterion ⇌ CO(2) + L-lysinium(1+) in the intracellular. meso-2,6-diaminoheptanedioate carboxy-lyase (L-lysine-forming) (EC 4.1.1.20), encoded by WQG_22140.

Genes: WQG_10990, WQG_15190, WQG_19470, WQG_5480, WQG_10170, WQG_12600, WQG_4450, WQG_6930, WQG_20450, WQG_1620, WQG_22140, WQG_5470